Glycerolipid metabolism in Clostridium saccharoperbutylacetonicum N1-4(HMT)
Subsystem of KBase model GCF_000340885.1, a genome-scale metabolic model of Clostridium saccharoperbutylacetonicum N1-4(HMT). It holds 4 reactions and 11 genes.
The model file names no subsystems; reactions are grouped by the subsystem or pathway that their identifiers have in BiGG, VMH, KEGG or MetaCyc, so a group may be only a fragment of its pathway.

reaction | equation | compartment | EC | gene rule | PMID
glycerol:NAD+ 2-oxidoreductase | NAD + Glycerol <-> NADH + H+ + Glycerone | cytosol | 1.1.1.6 | CSPA_RS06945 | -
ATP:glycerol 3-phosphotransferase | ATP + Glycerol <-> ADP + H+ + Glycerol-3-phosphate | cytosol | 2.7.1.30 | CSPA_RS03945 and CSPA_RS23485 and CSPA_RS11405 | -
Glycerol:NAD+ oxidoreductase | NAD + Glycerol <-> NADH + H+ + D-Glyceraldehyde | cytosol | 1.1.1.-, 1.1.1.1, 1.1.1.21 | CSPA_RS10510 and CSPA_RS19345 and CSPA_RS18045 and CSPA_RS07275 and CSPA_RS23130 | -
D-Glyceraldehyde:NAD+ oxidoreductase | H2O + NAD + D-Glyceraldehyde -> NADH + 2 H+ + Glycerate | cytosol | 1.2.1.3 | CSPA_RS24145 and CSPA_RS14360 | -